One subsystem of mitoMAP (inclusive Mouse-GEM GPR patch) (james-os/Metabolic-pipeline), a genome-scale metabolic model of Mus musculus: 5 reactions.

1. ETOHt ethanol reversible transport
   Ethanol [external] -> Ethanol [cytosol] Closed in the default model.

2. BUTt2r Butyrate transport via proton symport, reversible
   Butanoic acid [external] + H [external] <-> Butanoic acid [cytosol] + H [cytosol]

3. GLYCt glycerol transport via channel
   Glycerol [cytosol] <-> Glycerol [external]

4. r0942 Creatine storage
   Creatine [cytosol] -> Creatine [external] Closed in the default model.

5. r0942b mitoMap Phosphocreatine storage
   Phosphocreatine [cytosol] -> Phosphocreatine [external] Closed in the default model.

Subsystem: Boundary conditions - alternative fuels